Nitrate Reduction Pathway in an organism or community that the file does not name
Subsystem of 1475-2859-12-118-s6 (pvilaca/metabolicmodels), a genome-scale metabolic model of an organism or community that the file does not name. It holds 5 reactions and 9 genes.

1. nitrite transport in via proton symport, reversible (NO2t2r)
   H+ [extracellular space] + Nitrite [extracellular space] ⇌ H+ [cytosol] + Nitrite [cytosol]
   Genes: CLJU_c23740

2. nitrite Reductase (hydroxylamine forming) (NTRIR5)
   2 ferredoxin (reduced form 4:2) + 5 H+ + Nitrite → 2 ferredoxin (oxidized form 4:2) + H2O + Hydroxylamine  (cytosol)
   Genes: CLJU_c23750 and CLJU_c23760 and CLJU_c23770

3. Hydroxylamine reductase (HAMR), EC 1.7.1.10, 1.7.99.1
   2 H+ + Hydroxylamine + Nicotinamide adenine dinucleotide - reduced → H2O + Nicotinamide adenine dinucleotide + Ammonium  (cytosol)
   Genes: CLJU_c27260 or CLJU_c07730

4. nitrate transport in via proton symport (NO3t2)
   H+ [extracellular space] + Nitrate [extracellular space] → H+ [cytosol] + Nitrate [cytosol]
   Genes: CLJU_c23740

5. nitrate reductase (ferredoxin) (NTRARf)
   ferredoxin (reduced form 4:2) + 2 H+ + Nitrate → ferredoxin (oxidized form 4:2) + H2O + Nitrite  (cytosol)
   Genes: CLJU_c23730 and CLJU_c23720 and CLJU_c23710